2702.181 (emmamglass/bacterialvaginosis_interactions): Amino sugar and nucleotide sugar metabolism
Organism: Gardnerella vaginalis
10 reactions and 8 genes.
The model file names no subsystems; reactions are grouped by the subsystem or pathway that their identifiers have in BiGG, VMH, KEGG or MetaCyc, so a group may be only a fragment of its pathway.
The model names genes by KEGG entries, such as gvg:HMPREF0421_20175. These are probably homologs, not this organism's own genes.

1. N-Acetyl-D-glucosamine 6-phosphate 2-epimerase (rxn01506_c), EC 5.1.3.9
   N-Acetyl-D-glucosamine 6-phosphate ⇌ N-Acetylmannosamine 6-phosphate  (cytosol)
   Genes: gvg:HMPREF0421_20175

2. UDP-N-acetylmuramate:NADP+ oxidoreductase (rxn02285_c), EC 1.1.1.158, 1.3.1.98
   NADP + UDP-MurNAc ⇌ UDP-N-acetylglucosamine enolpyruvate + NADPH + H+  (cytosol)
   Genes: gva:HMPREF0424_0240

3. UDP-N-acetylmuramate:NADP+ oxidoreductase (rxn02284_c), EC 1.1.1.158, 1.3.1.98
   UDP-MurNAc + NAD ⇌ NADH + H+ + UDP-N-acetylglucosamine enolpyruvate  (cytosol)
   Genes: gva:HMPREF0424_0240

4. N-Acetyl-D-glucosamine-6-phosphate amidohydrolase (rxn01484_c), EC 3.5.1.25
   H2O + N-Acetyl-D-glucosamine 6-phosphate ⇌ Acetate + D-Glucosamine phosphate  (cytosol)
   Genes: gvg:HMPREF0421_20182

5. D-Glucosamine-6-Phosphate Aminohydrolase (Ketol Isomerizing) (rxn15061_c), EC 3.5.99.6
   H2O + D-Glucosamine phosphate ⇌ NH3 + 6-O-phosphonato-beta-D-fructofuranose  (cytosol)
   Genes: gvh:HMPREF9231_0060

6. Phosphoglucosamine Mutase (rxn32450_c), EC 5.4.2.10
   D-Glucosamine phosphate ⇌ D-Glucosamine1-phosphate  (cytosol)
   Genes: gva:HMPREF0424_1148

7. Glucosamine-1-Phosphate N-Acetyltransferase (rxn30020_c), EC 2.3.1.157
   Acetyl-CoA + D-Glucosamine1-phosphate → CoA + H+ + N-Acetyl-D-glucosamine1-phosphate  (cytosol)
   Genes: gva:HMPREF0424_1013

8. Udp-N-Acetylglucosamine Diphosphorylase (rxn30068_c), EC 2.7.7.23
   UTP + N-Acetyl-D-glucosamine1-phosphate ⇌ UDP-N-acetylglucosamine + PPi  (cytosol)
   Genes: gva:HMPREF0424_1013

9. Phosphoenolpyruvate:Udp-N-Acetyl-D-Glucosamine 1-Carboxyvinyl-Transferase (rxn00461_c), EC 2.5.1.7
   UDP-N-acetylglucosamine + Phosphoenolpyruvate → UDP-N-acetylglucosamine enolpyruvate + Phosphate  (cytosol)
   Genes: gva:HMPREF0424_0206

10. chitobiose N-acetylglucosaminohydrolase (rxn15005_c), EC 3.2.1.52
   Chitobiose + H2O ⇌ 2 N-Acetyl-beta-D-glucosamine  (cytosol)
   Genes: vig:BKP57_05100